AGORA2 Escherichia coli KTE143: Purine catabolism
Organism: Escherichia coli KTE143
16 reactions and 20 genes.

1. 5aizc decarboxylase (5AIZCDC), EC 4.1.1.21
   5-amino-1-(5-phospho-D-ribosyl)imidazole-4-carboxylate + H+ → 5-amino-1-(5-phospho-D-ribosyl)imidazole + CO2  (cytosol)
   Genes: (A1YW_RS19940 and A1YW_RS19945) or A1YW_RS19945 or A1YW_RS19940

2. 5-Hydroxyisourate amidohydrolase (5HISAH)
   5-Hydroxyisourate + H2O ⇌ 5-Hydroxy-2-oxo-4-ureido-2,5-dihydro-1H-imidazole-5-carboxylate + H+  (cytosol)
   Genes: A1YW_RS17115 or WP_000126543.1

3. Adenosine Deaminase (ADA), EC 3.5.4.4
   Adenosine + H2O + H+ → Inosine + Ammonium  (cytosol)
   Genes: WP_001571489.1 or A1YW_RS14075

4. Purine-Nucleoside Phosphorylase (Inosine) (PUNP5), EC 2.4.2.1, 2.4.2.15
   Inosine + phosphate ⇌ Hypoxanthine + alpha-D-Ribose 1-phosphate  (cytosol)
   Genes: A1YW_RS22640 or A1YW_RS10150 or (WP_000224879.1 or WP_000283882.1)

5. Purine-Nucleoside Phosphorylase (Deoxyinosine) (PUNP6), EC 2.4.2.1, 2.4.2.4
   Deoxyinosine + phosphate ⇌ 2-Deoxy-D-ribose 1-phosphate + Hypoxanthine  (cytosol)
   Genes: A1YW_RS22640 or A1YW_RS10150 or (WP_000283882.1 or WP_000224879.1)

6. Purine-Nucleoside Phosphorylase (Deoxyadenosine) (PUNP2), EC 2.4.2.1
   2-deoxyadenosine + phosphate ⇌ 2-Deoxy-D-ribose 1-phosphate + Adenine  (cytosol)
   Genes: A1YW_RS22640 or A1YW_RS10150 or (WP_000224879.1 or WP_000283882.1)

7. Purine-Nucleoside Phosphorylase (Deoxyguanosine) (PUNP4), EC 2.4.2.1, 2.4.2.4
   Deoxyguanosine + phosphate ⇌ 2-Deoxy-D-ribose 1-phosphate + Guanine  (cytosol)
   Genes: A1YW_RS22640 or A1YW_RS10150 or (WP_000283882.1 or WP_000224879.1)

8. Guanine Deaminase (GUAD), EC 3.5.4.3
   Guanine + H2O + H+ → Ammonium + Xanthine  (cytosol)
   Genes: WP_001571489.1 or A1YW_RS14075

9. Xanthine phosphoribosyltransferase, reversible (XPPTr), EC 2.4.2.22, 2.4.2.8
   Diphosphate + Xanthosine 5-phosphate ⇌ 5-Phospho-alpha-D-ribose 1-diphosphate + Xanthine  (cytosol)
   Genes: A1YW_RS21910 or A1YW_RS21170 or WP_001291990.1

10. Purine-Nucleoside Phosphorylase (Guanosine) (PUNP3), EC 2.4.2.1, 2.4.2.15
   Guanosine + phosphate ⇌ Guanine + alpha-D-Ribose 1-phosphate  (cytosol)
   Genes: A1YW_RS22640 or A1YW_RS10150 or (WP_000224879.1 or WP_000283882.1)

11. Purine nucleoside:orthophosphate ribosyltransferase (PNSDOPRT)
   Nebularine + phosphate ⇌ Purine + alpha-D-Ribose 1-phosphate  (cytosol)
   Genes: WP_000224879.1 or WP_000283882.1

12. adenosine hydrolase (ADNUC), EC 3.2.2.8
   Adenosine + H2O → Adenine + D-ribose  (cytosol)
   Genes: A1YW_RS22390 or A1YW_RS11320

13. allantoinase (ALLTN), EC 3.5.2.5
   Allantoin + H2O → allantoate + H+  (cytosol)
   Genes: A1YW_RS19995

14. 5-Nucleotidase (IMP) (NTD11), EC 3.1.3.5, 3.1.3.99
   H2O + IMP → Inosine + phosphate  (cytosol)
   Genes: A1YW_RS20155 or A1YW_RS01955

15. ureidoglycolate dehydrogenase (URDGLYCD), EC 1.1.1.154
   NAD+ + (-)-Ureidoglycolate → H+ + NADH + Oxalureate  (cytosol)
   Genes: (A1YW_RS19970 or WP_000214543.1) or (A1YW_RS19970 or WP_000214543.1)

16. (S)-urdglyc[c]:nad[c]P+ oxidoreductase (URDGLYCR), EC 1.1.1.154
   NADP+ + (-)-Ureidoglycolate ⇌ H+ + NADPH + Oxalureate  (cytosol)
   Genes: (WP_000214543.1 or A1YW_RS19970) or (WP_000214543.1 or A1YW_RS19970)